NAD metabolism in Staphylococcus aureus subsp aureus 132
Subsystem of AGORA2 Staphylococcus aureus subsp aureus 132, a genome-scale metabolic model of Staphylococcus aureus subsp aureus 132, version 2.01. It holds 10 reactions and 8 genes.

1. NAD Kinase (NADK), EC 2.7.1.23
   ATP + NAD+ → ADP + H+ + NADP+  (cytosol)
   Genes: SA132E_RS0105420

2. NAD kinase (dTTP) (NADK2), EC 2.7.1.23
   dTTP + NAD+ → dTDP + H+ + NADP+  (cytosol)
   Genes: SA132E_RS0105420

3. Purine-Nucleoside Phosphorylase (PNP), EC 2.4.2.-, 2.4.2.1
   phosphate + N-Ribosylnicotinamide ⇌ H+ + Nicotinamide + alpha-D-Ribose 1-phosphate  (cytosol)
   Genes: SA132E_RS0101035 or SA132E_RS0112185

4. nicotinamidase (NNAM), EC 3.5.1.19
   H2O + Nicotinamide → Nicotinate + Ammonium  (cytosol)
   Genes: SA132E_RS0111050

5. NAPRTase (NAPRT), EC 2.4.2.11
   H+ + Nicotinate + 5-Phospho-alpha-D-ribose 1-diphosphate → Nicotinate D-ribonucleotide + Diphosphate  (cytosol)
   Genes: SA132E_RS0111020

6. Nicotinate-Nucleotide Adenylyltransferase (NNATr), EC 2.7.7.1, 2.7.7.18
   ATP + H+ + Nicotinate D-ribonucleotide → Deamino-NAD+ + Diphosphate  (cytosol)
   Genes: 644279.4.1747_4.peg

7. NAD synthase (nh3) (NADS1), EC 6.3.1.5, 6.3.5.1
   ATP + Deamino-NAD+ + Ammonium → AMP + H+ + NAD+ + Diphosphate  (cytosol)
   Genes: 644279.4.2065.peg

8. Nicotinate-nucleotide dimethylbenzimidazole phosphoribosyltransferase (NNDMBRT), EC 2.4.2.21
   5,6-Dimethylbenzimidazole + Nicotinate D-ribonucleotide → N1-(5-Phospho-alpha-D-ribosyl)-5,6-dimethylbenzimidazole + H+ + Nicotinate  (cytosol)

9. nucleotide phosphatase (NP1_r), EC 2.4.2.1
   H+ + Nicotinate + alpha-D-Ribose 1-phosphate ⇌ Nicotinate D-ribonucleoside + phosphate  (cytosol)
   Genes: SA132E_RS0112185 or SA132E_RS0101035

10. Nicotinate D-Ribonucleotide Phosphohydrolase (NT5C), EC 3.1.3.-, 3.1.3.5
   H2O + Nicotinate D-ribonucleotide → Nicotinate D-ribonucleoside + phosphate  (cytosol)
   Genes: SA132E_RS0100560

Genes: SA132E_RS0105420, 644279.4.2065.peg, SA132E_RS0111020, SA132E_RS0111050, 644279.4.1747_4.peg, SA132E_RS0112185, SA132E_RS0101035, SA132E_RS0100560